Inorganic Ion Transport and Metabolism in Escherichia coli (genome 562.46745)
Subsystem of BiGGr 562_46745, a genome-scale metabolic model of Escherichia coli (genome 562.46745). It holds 118 reactions and 80 genes.
The model file names no subsystems; reactions are grouped by the subsystem or pathway that their identifiers have in BiGG, VMH, KEGG or MetaCyc, so a group may be only a fragment of its pathway.

1. sulfate transport via ABC system (periplasm) (SULabcpp), EC 3.6.3.25
   ATP(4-) [cytosol] + water [cytosol] + sulfate [periplasm] -> ADP(3-) [cytosol] + hydron [cytosol] + hydrogenphosphate [cytosol] + sulfate [cytosol]
   Genes: (JBPOLEAL_01414 and JBPOLEAL_01413 and JBPOLEAL_01415 and JBPOLEAL_01412) or (JBPOLEAL_03868 and JBPOLEAL_03867 and JBPOLEAL_03869) or (JBPOLEAL_01415 and JBPOLEAL_01414 and JBPOLEAL_01413 and JBPOLEAL_05152)

2. nitrite transport in via proton symport, reversible (periplasm) (NO2t2rpp)
   hydron [periplasm] + nitrite [periplasm] <-> hydron [cytosol] + nitrite [cytosol]
   Genes: JBPOLEAL_02971 or JBPOLEAL_00465

3. chloride transport out via proton antiport (2:1) (periplasm) (CLt3_2pp)
   2 chloride [periplasm] + hydron [cytosol] -> 2 chloride [cytosol] + hydron [periplasm]
   Genes: JBPOLEAL_04513

4. potassium transport in via proton symport (periplasm) (Kt2pp)
   hydron [periplasm] + potassium(1+) [periplasm] -> hydron [cytosol] + potassium(1+) [cytosol]
   Genes: (JBPOLEAL_05227 and JBPOLEAL_02831 and JBPOLEAL_00530) or JBPOLEAL_02946 or JBPOLEAL_05328

5. selenate glutathione reductase (SELGTHR)
   4 glutathionate(1-) + 2 hydron + selenite(2-) -> selenodiglutathione(2-) + glutathione disulfide(2-) + 3 water  (cytosol)

6. selenate glutathione reductase II (SELGTHR2)
   selenodiglutathione(2-) + hydron + NADPH(4-) -> glutathioselenol(1-) + glutathionate(1-) + NADP(3-)  (cytosol)

7. selenate glutathione reductase III (SELGTHR3)
   glutathioselenol(1-) + NADPH(4-) -> glutathionate(1-) + NADP(3-) + selanide  (cytosol)

8. arsenate reductase (ASR), EC 1.20.4.1
   arsenate(3-) + 2 glutathionate(1-) -> arsenite(3-) + glutathione disulfide(2-) + water  (cytosol)
   Genes: JBPOLEAL_01349

9. magnesium (Mg+2) transport in/out via proton antiport (periplasm) (MG2t3_2pp)
   2 hydron [cytosol] + magnesium(2+) [periplasm] <-> 2 hydron [periplasm] + magnesium(2+) [cytosol]

10. Ferroxamine (minus Fe3) secretion (to extracellular) (__Ecoli_panGEMs__FEOXAMUtex)
   Ferroxamine minus Fe(3) [periplasm] + hydron [periplasm] -> Ferroxamine minus Fe(3) [extracellular space] + hydron [cytosol]

11. Ferroxamine Fe3-loading reaction (spontaneous) (__Ecoli_panGEMs__FEOXAMexs)
   Ferroxamine minus Fe(3) + iron(3+) -> Generic ferrioxamine-Fe-III  (extracellular space)
   Genes: none (spontaneous)

12. aerobactin secretion (to periplasm) (ARBTNtpp)
   aerobactinate(3-) [cytosol] + hydron [periplasm] -> aerobactinate(3-) [periplasm] + hydron [cytosol]

13. enterochelin transport (secretion periplasm) (FEENTERtex)
   enterobactin [periplasm] + hydron [periplasm] -> enterobactin [extracellular space] + hydron [cytosol]
   Genes: JBPOLEAL_00777

14. Enterobactin Fe(III) binding (spontaneous) (__Ecoli_panGEMs__FEENTERexs)
   enterobactin + iron(3+) -> Fe-enterobactin  (extracellular space)
   Genes: none (spontaneous)

15. Fe(III)hydroxamate unloaded secretion (extracellular) (__Ecoli_panGEMs__FE3HOXUtpp)
   Fe(III)hydoxamate, unloaded [periplasm] + hydron [periplasm] -> Fe(III)hydoxamate, unloaded [extracellular space] + hydron [cytosol]

16. Fe(III) hydroxamate Fe-loading reaction (spontaneaous) (__Ecoli_panGEMs__FE3HOXexs)
   Fe(III)hydoxamate, unloaded + iron(3+) -> Fe(III)hydroxamate  (extracellular space)
   Genes: none (spontaneous)

17. Ferroxamine (minus Fe3) secretion (to periplasm) (__Ecoli_panGEMs__FEOXAMUtpp)
   Ferroxamine minus Fe(3) [cytosol] + hydron [periplasm] -> Ferroxamine minus Fe(3) [periplasm] + hydron [cytosol]

18. Ferrichrome (minus Fe) secretion (to periplasm) (__Ecoli_panGEMs__FECRMUtpp)
   Ferrichrome minus Fe(III) [cytosol] + hydron [periplasm] -> Ferrichrome minus Fe(III) [periplasm] + hydron [cytosol]

19. Ferrichrome (minus Fe) secretion (to extracellular) (__Ecoli_panGEMs__FECRMUtex)
   Ferrichrome minus Fe(III) [periplasm] + hydron [periplasm] -> Ferrichrome minus Fe(III) [extracellular space] + hydron [cytosol]

20. Ferrichrome Fe(III)-loading reaction (spontaneous) (__Ecoli_panGEMs__FECRMexs)
   Ferrichrome minus Fe(III) + iron(3+) -> Ferrichrome  (extracellular space)
   Genes: none (spontaneous)

21. ferroxidase (FEROpp), EC 1.16.3.1
   4 iron(2+) + 4 hydron + dioxygen -> 4 iron(3+) + 2 water  (periplasm)
   Genes: JBPOLEAL_04545 or JBPOLEAL_00496

22. iron (III) transport via ABC system (periplasm to cytoplasm) (FE3abcpp), EC 3.6.3.30
   ATP(4-) [cytosol] + iron(3+) [periplasm] + water [cytosol] -> ADP(3-) [cytosol] + iron(3+) [cytosol] + hydron [cytosol] + hydrogenphosphate [cytosol]

23. cadmium (Cd+2) transport out via proton antiport (periplasm) (CD2t3pp)
   cadmium(2+) [cytosol] + hydron [periplasm] -> cadmium(2+) [periplasm] + hydron [cytosol]
   Genes: JBPOLEAL_05154 or JBPOLEAL_03880

24. cadmium (+2) transport in via permease (no H+) (CD2tpp)
   cadmium(2+) [periplasm] -> cadmium(2+) [cytosol]
   Genes: JBPOLEAL_00773

25. Cadmium (Cd+2) ABC transporter (periplasm) (CD2abcpp), EC 3.6.3.3, 3.6.3.46
   ATP(4-) [cytosol] + cadmium(2+) [cytosol] + water [cytosol] -> ADP(3-) [cytosol] + cadmium(2+) [periplasm] + hydron [cytosol] + hydrogenphosphate [cytosol]
   Genes: JBPOLEAL_00365

26. iron (II) transport in via proton symport (periplasm) (FE2t2pp)
   iron(2+) [periplasm] + hydron [periplasm] -> iron(2+) [cytosol] + hydron [cytosol]
   Genes: JBPOLEAL_01444

27. iron (Fe+2) transport out via proton antiport (periplasm) (FE2t3pp)
   iron(2+) [cytosol] + hydron [periplasm] -> iron(2+) [periplasm] + hydron [cytosol]
   Genes: JBPOLEAL_05154

28. iron (II) transport via ABC system (periplasm) (FE2abcpp)
   ATP(4-) [cytosol] + iron(2+) [periplasm] + water [cytosol] -> ADP(3-) [cytosol] + iron(2+) [cytosol] + hydron [cytosol] + hydrogenphosphate [cytosol]
   Genes: JBPOLEAL_00431

29. iron (+2) transport in via permease (no H+) (FE2tpp)
   iron(2+) [periplasm] -> iron(2+) [cytosol]
   Genes: JBPOLEAL_00773

30. Coprogen unloaded secretion (__Ecoli_panGEMs__CPGNUtpp)
   Coprogen unloaded (no Fe(III)) [cytosol] + hydron [periplasm] -> Coprogen unloaded (no Fe(III)) [periplasm] + hydron [cytosol]

31. Coprogen unloaded secretion (extracellular) (__Ecoli_panGEMs__CPGNUtex)
   Coprogen unloaded (no Fe(III)) [periplasm] + hydron [periplasm] -> Coprogen unloaded (no Fe(III)) [extracellular space] + hydron [cytosol]

32. Coprogen Fe-loading reaction (spontaneaous) (__Ecoli_panGEMs__CPGNexs)
   Coprogen unloaded (no Fe(III)) + iron(3+) -> Coprogen  (extracellular space)
   Genes: none (spontaneous)

33. sodium proton antiporter (H:NA is 1.5) (periplasm) (NAt3_1p5pp)
   3 hydron [periplasm] + 2 sodium(1+) [cytosol] -> 3 hydron [cytosol] + 2 sodium(1+) [periplasm]
   Genes: JBPOLEAL_03018

34. calcium / sodium antiporter (1:1) (CAt6pp)
   calcium(2+) [cytosol] + sodium(1+) [periplasm] <-> calcium(2+) [periplasm] + sodium(1+) [cytosol]
   Genes: JBPOLEAL_00620

35. sodium proton antiporter (H:NA is 2) (periplasm) (NAt3_2pp)
   2 hydron [periplasm] + sodium(1+) [cytosol] -> 2 hydron [cytosol] + sodium(1+) [periplasm]
   Genes: JBPOLEAL_04651

36. sodium transport out via proton antiport (cytoplasm to periplasm) (NAt3pp)
   hydron [periplasm] + sodium(1+) [cytosol] -> hydron [cytosol] + sodium(1+) [periplasm]
   Genes: JBPOLEAL_03740 or JBPOLEAL_02979

37. zinc (Zn+2) transport out via proton antiport (periplasm) (ZN2t3pp)
   hydron [periplasm] + zinc(2+) [cytosol] -> hydron [cytosol] + zinc(2+) [periplasm]
   Genes: JBPOLEAL_05154 or JBPOLEAL_03880

38. zinc (Zn+2) transport via ABC system (periplasm) (ZNabcpp), EC 3.6.3.5
   ATP(4-) [cytosol] + water [cytosol] + zinc(2+) [periplasm] -> ADP(3-) [cytosol] + hydron [cytosol] + hydrogenphosphate [cytosol] + zinc(2+) [cytosol]
   Genes: JBPOLEAL_02115 and JBPOLEAL_02116 and JBPOLEAL_02117

39. Zinc (Zn+2) ABC transporter, efflux (periplasm) (ZN2abcpp), EC 3.6.3.5
   ATP(4-) [cytosol] + water [cytosol] + zinc(2+) [cytosol] -> ADP(3-) [cytosol] + hydron [cytosol] + hydrogenphosphate [cytosol] + zinc(2+) [periplasm]
   Genes: JBPOLEAL_00365

40. zinc transport in via permease (no H+) (ZN2tpp)
   zinc(2+) [periplasm] -> zinc(2+) [cytosol]
   Genes: JBPOLEAL_00773

41. potassium transport out via proton antiport (periplasm) (Kt3pp)
   hydron [periplasm] + potassium(1+) [cytosol] -> hydron [cytosol] + potassium(1+) [periplasm]
   Genes: JBPOLEAL_00482 or JBPOLEAL_04619 or JBPOLEAL_02979 or JBPOLEAL_03740

42. Potassium ABC transporter (periplasm) (Kabcpp), EC 3.6.3.10, 3.6.3.12
   ATP(4-) [cytosol] + water [cytosol] + potassium(1+) [periplasm] -> ADP(3-) [cytosol] + hydron [cytosol] + potassium(1+) [cytosol] + hydrogenphosphate [cytosol]
   Genes: JBPOLEAL_03940 and JBPOLEAL_03941 and JBPOLEAL_03942

43. Fe(III)hydroxamate unloaded secretion (__Ecoli_panGEMs__FE3HOXUtex)
   Fe(III)hydoxamate, unloaded [cytosol] + hydron [periplasm] -> Fe(III)hydoxamate, unloaded [periplasm] + hydron [cytosol]

44. mercury (Hg+2) transport out via proton antiport (periplasm) (HG2t3pp)
   hydron [periplasm] + mercury(2+) [cytosol] -> hydron [cytosol] + mercury(2+) [periplasm]
   Genes: JBPOLEAL_05154

45. sulfate transport in via proton symport (periplasm to cytoplasm) (SO4t2pp)
   hydron [periplasm] + sulfate [periplasm] -> hydron [cytosol] + sulfate [cytosol]
   Genes: JBPOLEAL_01423

46. Cuprous Oxidase (Cu+1) (CU1Opp), EC 1.16.3
   4 copper(1+) + 4 hydron + dioxygen -> 4 copper(2+) + 2 water  (periplasm)
   Genes: JBPOLEAL_04545

47. copper transport in via permease (no H+) (CU2tpp)
   copper(2+) [periplasm] -> copper(2+) [cytosol]
   Genes: JBPOLEAL_00773

48. Copper (Cu+2) ABC transporter (periplasm) (CU2abcpp), EC 3.6.3, 3.6.3.4
   ATP(4-) [cytosol] + copper(2+) [cytosol] + water [cytosol] -> ADP(3-) [cytosol] + copper(2+) [periplasm] + hydron [cytosol] + hydrogenphosphate [cytosol]
   Genes: JBPOLEAL_00365

49. cobalt (Co+2) transport out via proton antiport (periplasm) (COBALT2t3pp)
   cobalt(2+) [cytosol] + hydron [periplasm] -> cobalt(2+) [periplasm] + hydron [cytosol]
   Genes: JBPOLEAL_03880 or JBPOLEAL_05154

50. cobalt transport in via permease (no H+) (COBALT2tpp)
   cobalt(2+) [periplasm] -> cobalt(2+) [cytosol]
   Genes: JBPOLEAL_00773 or JBPOLEAL_05259

51. Cobalt (Co+2) ABC transporter (periplasm) (COBALT2abcpp)
   ATP(4-) [cytosol] + cobalt(2+) [cytosol] + water [cytosol] -> ADP(3-) [cytosol] + cobalt(2+) [periplasm] + hydron [cytosol] + hydrogenphosphate [cytosol]
   Genes: JBPOLEAL_00365

52. calcium (Ca+2) transport out via proton antiport (periplasm) (CA2t3pp)
   calcium(2+) [cytosol] + hydron [periplasm] -> calcium(2+) [periplasm] + hydron [cytosol]
   Genes: JBPOLEAL_02979

53. nickle (Ni+2) transport out via proton antiport (periplasm) (NI2t3pp)
   hydron [periplasm] + nickel(2+) [cytosol] -> hydron [cytosol] + nickel(2+) [periplasm]
   Genes: JBPOLEAL_05154 or JBPOLEAL_03880

54. nickel transport via ABC system (uptake, periplasm) (NI2uabcpp), EC 3.6.3.24
   ATP(4-) [cytosol] + water [cytosol] + nickel(2+) [periplasm] -> ADP(3-) [cytosol] + hydron [cytosol] + nickel(2+) [cytosol] + hydrogenphosphate [cytosol]
   Genes: (JBPOLEAL_00336 and JBPOLEAL_00340 and JBPOLEAL_00337 and JBPOLEAL_00339 and JBPOLEAL_00338) or JBPOLEAL_04808

55. Nickle (Ni+2) ABC transporter (periplasm) (NI2abcpp), EC 3.6.3.24
   ATP(4-) [cytosol] + water [cytosol] + nickel(2+) [cytosol] -> ADP(3-) [cytosol] + hydron [cytosol] + nickel(2+) [periplasm] + hydrogenphosphate [cytosol]
   Genes: JBPOLEAL_00365

56. nickel (+2) transport in via permease (no H+) (NI2tpp)
   nickel(2+) [periplasm] -> nickel(2+) [cytosol]
   Genes: JBPOLEAL_05259

57. manganese (Mn+2) transport out via proton antiport (periplasm) (MN2t3pp)
   hydron [periplasm] + manganese(2+) [cytosol] -> hydron [cytosol] + manganese(2+) [periplasm]
   Genes: JBPOLEAL_05154 or JBPOLEAL_03880

58. manganese transport in via permease (no H+) (MN2tpp)
   manganese(2+) [periplasm] -> manganese(2+) [cytosol]
   Genes: JBPOLEAL_00773

59. phosphate reversible transport via symport (periplasm) (PIt2rpp)
   hydron [periplasm] + hydrogenphosphate [periplasm] -> hydron [cytosol] + hydrogenphosphate [cytosol]
   Genes: JBPOLEAL_00317 or JBPOLEAL_00825

60. nitrate transport in via nitrite antiport (periplasm) (NO3t7pp)
   nitrite [cytosol] + nitrate [periplasm] -> nitrite [periplasm] + nitrate [cytosol]
   Genes: JBPOLEAL_02971 or JBPOLEAL_02621

61. Thiosulfate transport via ABC system (periplasm) (__Ecoli_panGEMs__TSULabcpp)
   Thiosulfate [periplasm] + ATP(4-) [cytosol] + water [cytosol] -> Thiosulfate [cytosol] + ADP(3-) [cytosol] + hydron [cytosol] + hydrogenphosphate [cytosol]
   Genes: (JBPOLEAL_01414 and JBPOLEAL_01415 and JBPOLEAL_01413 and JBPOLEAL_05152) or (JBPOLEAL_01415 and JBPOLEAL_01412 and JBPOLEAL_01413 and JBPOLEAL_01414)

62. Ferroxamine transport via ABC system (periplasm) (__Ecoli_panGEMs__FEOXAMabcpp)
   Generic ferrioxamine-Fe-III [periplasm] + ATP(4-) [cytosol] + water [cytosol] -> Generic ferrioxamine-Fe-III [cytosol] + ADP(3-) [cytosol] + hydron [cytosol] + hydrogenphosphate [cytosol]
   Genes: JBPOLEAL_04516 and JBPOLEAL_04515 and JBPOLEAL_04517

63. Ferroxamine reductase (__Ecoli_panGEMs__FEOXAMR1)
   2 Generic ferrioxamine-Fe-III + FADH2(2-) -> Flavin adenine dinucleotide oxidized + 2 Ferroxamine minus Fe(3) + 2 iron(2+) + 2 hydron  (cytosol)
   Genes: JBPOLEAL_04702

64. Ferroxamine reductase (__Ecoli_panGEMs__FEOXAMR2)
   2 Generic ferrioxamine-Fe-III + FMNH2(2-) -> 2 Ferroxamine minus Fe(3) + FMN + 2 iron(2+) + 2 hydron  (cytosol)
   Genes: JBPOLEAL_04702

65. Ferroxamine reductase (__Ecoli_panGEMs__FEOXAMR3)
   2 Generic ferrioxamine-Fe-III + 1,5-dihydroriboflavin -> 2 Ferroxamine minus Fe(3) + 2 iron(2+) + 2 hydron + riboflavin  (cytosol)
   Genes: JBPOLEAL_04702

66. Fe-enterobactin transport via ABC system (periplasm) (__Ecoli_panGEMs__FEENTERabcpp)
   Fe-enterobactin [periplasm] + ATP(4-) [cytosol] + water [cytosol] -> Fe-enterobactin [cytosol] + ADP(3-) [cytosol] + hydron [cytosol] + hydrogenphosphate [cytosol]
   Genes: JBPOLEAL_04045 and JBPOLEAL_04042 and JBPOLEAL_04044 and JBPOLEAL_04046

67. Fe-enterobactin reduction (Fe(III)-unloading) (__Ecoli_panGEMs__FEENTERR1)
   2 Fe-enterobactin + FADH2(2-) -> Flavin adenine dinucleotide oxidized + 2 enterobactin + 2 iron(2+) + 2 hydron  (cytosol)

68. Enterochelin Esterase (ENTERES), EC 3.1.1
   enterobactin + 3 water -> 3 N-(2,3-dihydroxybenzoyl)-L-serinate + 3 hydron  (cytosol)
   Genes: JBPOLEAL_04050

69. Fe-enterobactin reduction (Fe(III)-unloading) (__Ecoli_panGEMs__FEENTERR3)
   2 Fe-enterobactin + 1,5-dihydroriboflavin -> 2 enterobactin + 2 iron(2+) + 2 hydron + riboflavin  (cytosol)

70. Fe-enterobactin reduction (Fe(III)-unloading) (__Ecoli_panGEMs__FEENTERR2)
   2 Fe-enterobactin + FMNH2(2-) -> FMN + 2 enterobactin + 2 iron(2+) + 2 hydron  (cytosol)

71. Enterochelin Esterase (Fe containing) (__Ecoli_panGEMs__FEENTERES)
   Fe-enterobactin + water -> 2-3-dihydroxybenzoylserine trimer-Fe-III  (cytosol)
   Genes: JBPOLEAL_04050

72. Fe(III)-(2,3-dihydroxybenzoylserine)3 reductase via NADPH (__Ecoli_panGEMs__FE3DHBZS3R)
   2 2-3-dihydroxybenzoylserine trimer-Fe-III + NADPH(4-) -> 2 2-3-dihydroxybenzoylserine trimer + 2 iron(2+) + 3 hydron + NADP(3-)  (cytosol)
   Genes: JBPOLEAL_00748

73. Fe-enterobactin reduction via nadph (__Ecoli_panGEMs__FEENTERR4)
   2 Fe-enterobactin + NADPH(4-) -> 2 enterobactin + 2 iron(2+) + hydron + NADP(3-)  (cytosol)
   Genes: JBPOLEAL_00748

74. Ferrichrome transport via ABC system (periplasm) (__Ecoli_panGEMs__FECRMabcpp)
   Ferrichrome [periplasm] + ATP(4-) [cytosol] + water [cytosol] -> Ferrichrome [cytosol] + ADP(3-) [cytosol] + hydron [cytosol] + hydrogenphosphate [cytosol]
   Genes: JBPOLEAL_04515 and JBPOLEAL_04516 and JBPOLEAL_04517

75. Ferrichrome reductase (__Ecoli_panGEMs__FECRMR1)
   2 Ferrichrome + FADH2(2-) -> Flavin adenine dinucleotide oxidized + 2 Ferrichrome minus Fe(III) + 2 iron(2+) + 2 hydron  (cytosol)

76. Ferrichrome reductase (__Ecoli_panGEMs__FECRMR2)
   2 Ferrichrome + FMNH2(2-) -> 2 Ferrichrome minus Fe(III) + FMN + 2 iron(2+) + 2 hydron  (cytosol)

77. Ferrichrome reductase (__Ecoli_panGEMs__FECRMR3)
   2 Ferrichrome + 1,5-dihydroriboflavin -> 2 Ferrichrome minus Fe(III) + 2 iron(2+) + 2 hydron + riboflavin  (cytosol)

78. Cyanide sulfurtransferase (periplasmic) (__Ecoli_panGEMs__CYANSTpp)
   Thiosulfate + hydrogen cyanide -> hydron + sulfite + thiocyanate  (periplasm)
   Genes: JBPOLEAL_02814

79. Copper (Cu +1) ABC transporter (periplasm) (CU1abcpp), EC 3.6.3.54
   ATP(4-) [cytosol] + copper(1+) [cytosol] + water [cytosol] -> ADP(3-) [cytosol] + copper(1+) [periplasm] + hydron [cytosol] + hydrogenphosphate [cytosol]
   Genes: JBPOLEAL_04136

80. Mercury (Hg+2) ABC transporter (periplasm) (HG2abcpp)
   ATP(4-) [cytosol] + water [cytosol] + mercury(2+) [cytosol] -> ADP(3-) [cytosol] + hydron [cytosol] + mercury(2+) [periplasm] + hydrogenphosphate [cytosol]
   Genes: JBPOLEAL_00365

81. Aerobactin reductase (__Ecoli_panGEMs__ARBTNR1)
   2 Aerobactin + FADH2(2-) -> Flavin adenine dinucleotide oxidized + 2 aerobactinate(3-) + 2 iron(2+) + 2 hydron  (cytosol)

82. Aerobactin reductase (__Ecoli_panGEMs__ARBTNR2)
   2 Aerobactin + FMNH2(2-) -> FMN + 2 aerobactinate(3-) + 2 iron(2+) + 2 hydron  (cytosol)

83. Aerobactin reductase (__Ecoli_panGEMs__ARBTNR3)
   2 Aerobactin + 1,5-dihydroriboflavin -> 2 aerobactinate(3-) + 2 iron(2+) + 2 hydron + riboflavin  (cytosol)

84. silver transport out via proton antiport (AGt3)
   silver(1+) [cytosol] + hydron [extracellular space] -> silver(1+) [extracellular space] + hydron [cytosol]
   Genes: JBPOLEAL_04064 and JBPOLEAL_04062 and JBPOLEAL_04063 and JBPOLEAL_04061

85. Coprogen(Fe(III)) reductase (__Ecoli_panGEMs__CPGNR1)
   2 Coprogen + FADH2(2-) -> 2 Coprogen unloaded (no Fe(III)) + Flavin adenine dinucleotide oxidized + 2 iron(2+) + 2 hydron  (cytosol)

86. Coprogen(Fe(III)) reductase (__Ecoli_panGEMs__CPGNR2)
   2 Coprogen + FMNH2(2-) -> 2 Coprogen unloaded (no Fe(III)) + FMN + 2 iron(2+) + 2 hydron  (cytosol)

87. Coprogen(Fe(III)) reductase (__Ecoli_panGEMs__CPGNR3)
   2 Coprogen + 1,5-dihydroriboflavin -> 2 Coprogen unloaded (no Fe(III)) + 2 iron(2+) + 2 hydron + riboflavin  (cytosol)

88. ammonia reversible transport (periplasm) (NH4tpp)
   ammonium [periplasm] <-> ammonium [cytosol]
   Genes: JBPOLEAL_04169

89. phosphate transport via ABC system (uptake, periplasm) (PIuabcpp), EC 3.6.3.27
   ATP(4-) [cytosol] + water [cytosol] + hydrogenphosphate [periplasm] -> ADP(3-) [cytosol] + hydron [cytosol] + 2 hydrogenphosphate [cytosol]
   Genes: JBPOLEAL_00022 and JBPOLEAL_00020 and JBPOLEAL_00019 and JBPOLEAL_00021

90. tungstate transport via ABC system (periplasm) (TUNGSabcpp), EC 3.6.3.55
   ATP(4-) [cytosol] + water [cytosol] + tungstate [periplasm] -> ADP(3-) [cytosol] + hydron [cytosol] + hydrogenphosphate [cytosol] + tungstate [cytosol]
   Genes: JBPOLEAL_03868 and JBPOLEAL_03867 and JBPOLEAL_03869

91. molybdate transport via ABC system (periplasm) (MOBDabcpp), EC 3.6.3.29
   ATP(4-) [cytosol] + water [cytosol] + molybdate [periplasm] -> ADP(3-) [cytosol] + hydron [cytosol] + molybdate [cytosol] + hydrogenphosphate [cytosol]
   Genes: (JBPOLEAL_03868 and JBPOLEAL_03867 and JBPOLEAL_03869) or (JBPOLEAL_01415 and JBPOLEAL_01414 and JBPOLEAL_01413 and JBPOLEAL_05152) or (JBPOLEAL_01412 and JBPOLEAL_01415 and JBPOLEAL_01414 and JBPOLEAL_01413)

92. Magnesium (Mg+2) ABC transporter (ubtake, periplasm) (MG2uabcpp), EC 3.6.3.2
   ATP(4-) [cytosol] + water [cytosol] + magnesium(2+) [periplasm] -> ADP(3-) [cytosol] + hydron [cytosol] + magnesium(2+) [cytosol] + hydrogenphosphate [cytosol]
   Genes: JBPOLEAL_04808

93. Ferric-dicitrate transport via ABC system (periplasm) (__Ecoli_panGEMs__FE3HOXabcpp)
   Fe(III)hydroxamate [periplasm] + ATP(4-) [cytosol] + water [cytosol] -> Fe(III)hydroxamate [cytosol] + ADP(3-) [cytosol] + hydron [cytosol] + hydrogenphosphate [cytosol]
   Genes: JBPOLEAL_04517 and JBPOLEAL_04516 and JBPOLEAL_04515

94. Fe(III)hydroxamate reductase (__Ecoli_panGEMs__FE3HOXR2)
   2 Fe(III)hydroxamate + FMNH2(2-) -> 2 Fe(III)hydoxamate, unloaded + FMN + 2 iron(2+) + 2 hydron  (cytosol)

95. Fe(III)hydroxamate reductase (__Ecoli_panGEMs__FE3HOXR3)
   2 Fe(III)hydroxamate + 1,5-dihydroriboflavin -> 2 Fe(III)hydoxamate, unloaded + 2 iron(2+) + 2 hydron + riboflavin  (cytosol)

96. Fe(III)hydroxamate reductase (__Ecoli_panGEMs__FE3HOXR1)
   2 Fe(III)hydroxamate + FADH2(2-) -> Flavin adenine dinucleotide oxidized + 2 Fe(III)hydoxamate, unloaded + 2 iron(2+) + 2 hydron  (cytosol)

97. magnesium (+2) transport in via diffusion (MG2tpp)
   magnesium(2+) [periplasm] -> magnesium(2+) [cytosol]
   Genes: JBPOLEAL_05259

98. 23dhbsz3 Fe III transport via ABC system periplasm (__Ecoli_panGEMs__DHBSZ3FEabcpp)
   2-3-dihydroxybenzoylserine trimer-Fe-III [periplasm] + ATP(4-) [cytosol] + water [cytosol] -> 2-3-dihydroxybenzoylserine trimer-Fe-III [cytosol] + ADP(3-) [cytosol] + hydron [cytosol] + hydrogenphosphate [cytosol]
   Genes: JBPOLEAL_04046 and JBPOLEAL_04045 and JBPOLEAL_04044 and JBPOLEAL_04042

99. selenatenate transport via ABC system (periplasm) (SELabcpp)
   ATP(4-) [cytosol] + water [cytosol] + selenate [periplasm] -> ADP(3-) [cytosol] + hydron [cytosol] + hydrogenphosphate [cytosol] + selenate [cytosol]
   Genes: (JBPOLEAL_01414 and JBPOLEAL_01415 and JBPOLEAL_01412 and JBPOLEAL_01413) or (JBPOLEAL_01414 and JBPOLEAL_01415 and JBPOLEAL_05152 and JBPOLEAL_01413)

100. selenate reductase (SELR)
   menaquinol-8 + selenate -> water + menaquinone-8 + selenite(2-)  (cytosol)
   Genes: JBPOLEAL_02397 and JBPOLEAL_02396 and JBPOLEAL_02398 and JBPOLEAL_02399

101. chloride ion transport in via diffusion (periplasm) (CLtipp)
   chloride [periplasm] -> chloride [cytosol]
   Genes: JBPOLEAL_02394

102. phosphate export via facillated diffusion (periplasm) (PItpp)
   hydrogenphosphate [cytosol] -> hydrogenphosphate [periplasm]
   Genes: JBPOLEAL_05041

103. Ferric-dicitrate reductase via nadph (__Ecoli_panGEMs__FE3DCITR5)
   2 Fe(III)dicitrate + NADPH(4-) -> 4 citrate(3-) + 2 iron(2+) + hydron + NADP(3-)  (cytosol)
   Genes: JBPOLEAL_00748

104. aminoalkylphosphonate N-acetyltransferase (AMPNTAT)
   acetyl-CoA(4-) + (aminomethyl)phosphonate(1-) -> (acetamidomethyl)phosphonate(1-) + coenzyme A(4-)  (cytosol)
   Genes: JBPOLEAL_04957

105. selenite ABC transporter (periplasm) (SLNTabcpp)
   ATP(4-) [cytosol] + water [cytosol] + selenite(2-) [periplasm] -> ADP(3-) [cytosol] + hydron [cytosol] + hydrogenphosphate [cytosol] + selenite(2-) [cytosol]
   Genes: (JBPOLEAL_01414 and JBPOLEAL_01415 and JBPOLEAL_01412 and JBPOLEAL_01413) or (JBPOLEAL_01414 and JBPOLEAL_01415 and JBPOLEAL_05152 and JBPOLEAL_01413)

106. o2 transport via diffusion (periplasm) (O2tpp)
   dioxygen [periplasm] <-> dioxygen [cytosol]
   Genes: none (spontaneous)

107. Hydrogen sulfide oxidation (H2SO)
   hydrogen sulfide + 2 dioxygen -> 2 hydron + sulfate  (cytosol)

108. FMNH2-dependent monooxygenase (__Ecoli_panGEMs__FDMO)
   FMNH2(2-) + isethionate + dioxygen -> FMN + (Z)-1,2-ethenediol + water + hydron + sulfite  (cytosol)
   Genes: JBPOLEAL_03643

109. FMNH2-dependent monooxygenase (ethanesulfonate) (__Ecoli_panGEMs__FDMO3)
   ethanesulfonate + FMNH2(2-) + dioxygen -> FMN + acetaldehyde + water + hydron + sulfite  (cytosol)
   Genes: JBPOLEAL_03643

110. FMNH2-dependent monooxygenase (butanesulfonate) (__Ecoli_panGEMs__FDMO4)
   butane-1-sulfonate + FMNH2(2-) + dioxygen -> FMN + butanal + water + hydron + sulfite  (cytosol)
   Genes: JBPOLEAL_03643

111. FMNH2-dependent monooxygenase (sulfoacetate) (__Ecoli_panGEMs__FDMO6)
   FMNH2(2-) + dioxygen + sulfonatoacetate -> FMN + glyoxylate + water + hydron + sulfite  (cytosol)
   Genes: JBPOLEAL_03643

112. FMNH2-dependent monooxygenase (methanesulfonate) (__Ecoli_panGEMs__FDMO2)
   FMNH2(2-) + methanesulfonate + dioxygen -> FMN + formaldehyde + water + hydron + sulfite  (cytosol)
   Genes: JBPOLEAL_03643

113. NO transport (diffusion) (NOtpp)
   nitric oxide [periplasm] <-> nitric oxide [cytosol]
   Genes: none (spontaneous)

114. nitrious oxide transport (diffusion) (N2Otpp)
   dinitrogen oxide [periplasm] <-> dinitrogen oxide [cytosol]
   Genes: none (spontaneous)

115. Aerobactin Fe-loading reaction (spontaneous) (__Ecoli_panGEMs__ARBTNexs)
   aerobactinate(3-) + iron(3+) -> Aerobactin  (extracellular space)
   Genes: none (spontaneous)

116. SO2 transport via diffusion (periplasm) (SO2tpp)
   sulfur dioxide [periplasm] <-> sulfur dioxide [cytosol]
   Genes: none (spontaneous)

117. Dicitrate Fe(III) binding (spontaneous) (__Ecoli_panGEMs__FE3DCITexs)
   2 citrate(3-) + iron(3+) -> Fe(III)dicitrate  (extracellular space)
   Genes: none (spontaneous)

118. Iron transport from ferric-dicitrate via ABC system (periplasm) (__Ecoli_panGEMs__FE3DCITabcpp)
   Fe(III)dicitrate [periplasm] + ATP(4-) [cytosol] + water [cytosol] -> ADP(3-) [cytosol] + 2 citrate(3-) [cytosol] + iron(3+) [cytosol] + hydron [cytosol] + hydrogenphosphate [cytosol]
   Genes: GAP

Genes: JBPOLEAL_01414, JBPOLEAL_01413, JBPOLEAL_01415, JBPOLEAL_01412, JBPOLEAL_03868, JBPOLEAL_03867, JBPOLEAL_03869, JBPOLEAL_05152, JBPOLEAL_05227, JBPOLEAL_02831, JBPOLEAL_00530, JBPOLEAL_02946, JBPOLEAL_05328, JBPOLEAL_03643, JBPOLEAL_04516, JBPOLEAL_04515, JBPOLEAL_04517, JBPOLEAL_04045, JBPOLEAL_04042, JBPOLEAL_04044, JBPOLEAL_04046, JBPOLEAL_00431, JBPOLEAL_04050, JBPOLEAL_00777, JBPOLEAL_02814, JBPOLEAL_04136, JBPOLEAL_00365, JBPOLEAL_04545, JBPOLEAL_00496, JBPOLEAL_04702, JBPOLEAL_04064, JBPOLEAL_04062, JBPOLEAL_04063, JBPOLEAL_04061, JBPOLEAL_05154, JBPOLEAL_03880, JBPOLEAL_02115, JBPOLEAL_02116, JBPOLEAL_02117, JBPOLEAL_01444, JBPOLEAL_03940, JBPOLEAL_03941, JBPOLEAL_03942, JBPOLEAL_03018, JBPOLEAL_04651, JBPOLEAL_04169, JBPOLEAL_02971, JBPOLEAL_00465, JBPOLEAL_02621, JBPOLEAL_00022, JBPOLEAL_00020, JBPOLEAL_00019, JBPOLEAL_00021, JBPOLEAL_00336, JBPOLEAL_00340, JBPOLEAL_00337, JBPOLEAL_00339, JBPOLEAL_00338, JBPOLEAL_04808, JBPOLEAL_01349, JBPOLEAL_00482, JBPOLEAL_04619, JBPOLEAL_02979, JBPOLEAL_03740, JBPOLEAL_01423, JBPOLEAL_00773, JBPOLEAL_05259, JBPOLEAL_00620, JBPOLEAL_04513, JBPOLEAL_02397, JBPOLEAL_02396, JBPOLEAL_02398, JBPOLEAL_02399, JBPOLEAL_00748, JBPOLEAL_00317, JBPOLEAL_00825, JBPOLEAL_02394, JBPOLEAL_05041, JBPOLEAL_04957, GAP